Organism: Mus musculus
Category: Metabolite Pathway / Metabolic
Propagated by homology from PW041082

## Description
A triglyceride (TG, triacylglycerol, TAG, or triacylglyceride) is an ester derived from glycerol and three fatty acids. Triglycerides are the main constituents of body fat in humans and other animals, as well as vegetable fat. They are also present in the blood to enable the bidirectional transference of adipose fat and blood glucose from the liver, and are a major component of human skin oils. (Wikipedia) De novo biosynthesis of triglycerides is also known as the phosphatidic acid pathway, and it is mainly associated with the liver and adipose tissue. All membrane-localized enzymes are coloured dark green in the image. First, dihydroxyacetone phosphate (or glycerone phosphate) from glycolysis is used by the cytosolic enzyme glycerol-3-phosphate dehydrogenase [NAD(+)] to synthesize sn-glycerol 3-phosphate. Second, the mitochondrial outer membrane enzyme glycerol-3-phosphate acyltransferase esterifies an acyl-group to the sn-1 position of sn-glycerol 3-phosphate to form 1-acyl-sn-glycerol 3-phosphate (lysophosphatidic acid or LPA). The next three steps are localized to the endoplasmic reticulum membrane. The enzyme 1-acyl-sn-glycerol-3-phosphate acyltransferase converts LPA into phosphatidic acid (1,2-diacyl-sn-glycerol 3-phosphate) by esterifying an acyl-group to the sn-2 position of the glycerol backbone. Next, magnesium-dependent phosphatidate phosphatase catalyzes the conversion of phosphatidic acid into diacylglycerol. Last, the enzyme diacylglycerol O-acyltransferase synthesizes triacylglycerol from diacylglycerol and a fatty acyl-CoA.

## Reactions among these elements
1. Dihydroxyacetone phosphate + NADH => Glycerol 3-phosphate + NAD; catalysed by Glycerol-3-phosphate dehydrogenase [NAD(+)], cytoplasmic (Gpd1)
2. Isoeicosanoyl-CoA + Glycerol 3-phosphate => Coenzyme A + LysoPA(i-20:0/0:0); catalysed by Glycerol-3-phosphate acyltransferase (Gpam)
3. LysoPA(i-20:0/0:0) + Docosanoyl-CoA => Coenzyme A + PA(i-20:0/22:0); catalysed by 1-Acyl-sn-glycerol-3-phosphate acyltransferase
4. PA(i-20:0/22:0) + Water => DG(i-20:0/22:0/0:0) + Phosphate; catalysed by Phosphatidate phosphatase
5. DG(i-20:0/22:0/0:0) + Isohexadecanoyl-CoA => TG(i-20:0/22:0/i-16:0) + Coenzyme A; catalysed by Diacylglycerol O-acyltransferase

## Proteins
Glycerol-3-phosphate dehydrogenase [NAD(+)], cytoplasmic (Gpd1, P13707)

## Metabolites
Coenzyme A; DG(i-20:0/22:0/0:0); Dihydroxyacetone phosphate; Docosanoyl-CoA; Glycerol 3-phosphate; Hydrogen Ion; Isoeicosanoyl-CoA; Isohexadecanoyl-CoA; LysoPA(i-20:0/0:0); NAD; NADH; PA(i-20:0/22:0); Phosphate; TG(i-20:0/22:0/i-16:0); Water

## References
PMID 3027100, PMID 3755721, PMID 3015943, PMID 1721057, PMID 16682971, PMID 16141072, PMID 9299423, PMID 14656967, PMID 15367102, PMID 11792863, PMID 11138012, PMID 9789033

Pathway: De Novo Triacylglycerol Biosynthesis TG(i-20:0/22:0/i-16:0) (SMP0147678, PW149347)